Path2Models BMID000000142627: Valine, leucine and isoleucine degradation
Organism: Psychromonas sp. CNPT3
11 reactions and 9 genes.
The model assigns no subsystems; reactions are grouped by the KEGG pathway of their KEGG reaction, so a group may be only a fragment of its pathway. Arrows are two-way because the pipeline did not curate directions.

- H2O + 3-methylbut-2-enoyl-CoA ⇌ 3-hydroxyisovaleryl-CoA in the intracellular. 3-Hydroxyisopentyl-CoA hydro-lyase (EC 4.2.1.17), encoded by PCNPT3_06870.
- H2O + 2-methylbut-2-enoyl-CoA ⇌ (2S,3S)-3-hydroxy-2-methylbutanoyl-CoA(4-) in the intracellular. (2S,3S)-3-Hydroxy-2-methylbutanoyl-CoA hydro-liase (EC 4.2.1.17), encoded by PCNPT3_06870.
- H(+) + NADH(2-) + 2-methylacetoacetyl-CoA(4-) ⇌ (2S,3S)-3-hydroxy-2-methylbutanoyl-CoA(4-) + NAD(+) in the intracellular. (2S,3S)-3-hydroxy-2-methylbutanoyl-CoA:NAD+ oxidoreductase (EC 1.1.1.178, 1.1.1.35), encoded by PCNPT3_06870.
- H(+) + NADH(2-) + Enzyme N6-(lipoyl)lysine ⇌ dihydrolipoylprotein + NAD(+) in the intracellular. enzyme N6-(dihydrolipoyl)lysine:NAD+ oxidoreductase (EC 1.8.1.4), encoded by PCNPT3_01445 or PCNPT3_03215 or PCNPT3_05040 or PCNPT3_05045 or PCNPT3_03205 or PCNPT3_03210.
- dihydrolipoylprotein + 2-methylbutanoyl-CoA ⇌ CoA + [Dihydrolipoyllysine-residue (2-methylpropanoyl)transferase] S-(2-methylbutanoyl)dihydrolipoyllysine in the intracellular. (S)-2-methylbutanoyl-CoA:enzyme N6-(dihydrolipoyl)lysine S-(2-methylbutanoyl)transferase (EC 2.3.1.168), encoded by PCNPT3_01445 or PCNPT3_03215.
- H(+) + [Dihydrolipoyllysine-residue (2-methylpropanoyl)transferase] S-(2-methylbutanoyl)dihydrolipoyllysine + Thiamine diphosphate ⇌ 2-Methyl-1-hydroxybutyl-TPP + Enzyme N6-(lipoyl)lysine in the intracellular. R07604 (EC 1.2.4.4), encoded by PCNPT3_01445 or PCNPT3_03215.
- 2 H(+) + (S)-3-methyl-2-oxovalerate + Thiamine diphosphate ⇌ CO(2) + 2-Methyl-1-hydroxybutyl-TPP in the intracellular. R07603 (EC 1.2.4.4), encoded by PCNPT3_01445 or PCNPT3_03215.
- 3-hydroxy-2-isobutyrate + NAD(+) ⇌ H(+) + NADH(2-) + (S)-methylmalonate semialdehyde in the intracellular. 3-Hydroxy-2-methylpropanoate:NAD+ oxidoreductase (EC 1.1.1.31, 1.1.1.35), encoded by PCNPT3_06870.
- H(+) + NADH(2-) + NH4(+) + 3-methyl-2-oxobutanoate ⇌ L-valine zwitterion + H2O + NAD(+) in the intracellular. L-Valine:NAD+ oxidoreductase(deaminating) (EC 1.4.1.23, 1.4.1.9), encoded by PCNPT3_00030 or PCNPT3_08170.
- 3-methyl-2-oxobutanoate + L-glutamate ⇌ L-valine zwitterion + 2-oxoglutarate in the intracellular. L-Valine:2-oxoglutarate aminotransferase (EC 2.6.1.42, 2.6.1.6), encoded by PCNPT3_00030 or PCNPT3_08170.
- H2O + methacrylyl-CoA ⇌ (S)-3-hydroxyisobutyryl-CoA in the intracellular. (S)-3-Hydroxyisobutyryl-CoA hydro-lyase (EC 4.2.1.17), encoded by PCNPT3_06870.

Genes: PCNPT3_01445, PCNPT3_03215, PCNPT3_05040, PCNPT3_05045, PCNPT3_03205, PCNPT3_03210, PCNPT3_06870, PCNPT3_00030, PCNPT3_08170